Path2Models BMID000000140234: Carbon fixation pathways in prokaryotes
Organism: Variovorax paradoxus (strain S110)
32 reactions and 107 genes.
The model assigns no subsystems; reactions are grouped by the KEGG pathway of their KEGG reaction, so a group may be only a fragment of its pathway. Arrows are two-way because the pipeline did not curate directions.

1. Succinate:CoA ligase (ADP-forming) (MNXR4958_i), EC 6.2.1.4, 6.2.1.5
   ADP + phosphate + succinyl-CoA(5-) <-> CoA + succinate(2-) + ATP  (intracellular)
   Genes: Vapar_4481 or Vapar_4482 or Vapar_5191 or Vapar_5192

2. Succinate:(acceptor) oxidoreductase (MNXR55430_i), EC 1.3.5.1, 1.3.99.1
   H(+) + succinate(2-) + FAD <-> H(+) + FADH2 + fumarate(2-)  (intracellular)
   Genes: Vapar_0805 or Vapar_1427 or Vapar_1428 or Vapar_1429 or Vapar_1430 or Vapar_5615 or Vapar_5616 or Vapar_5617 or Vapar_5618

3. (S)-malate hydro-lyase (fumarate-forming) (MNXR2338_i), EC 4.2.1.2
   H2O + fumarate(2-) <-> (S)-malate  (intracellular)
   Genes: Vapar_2518 or Vapar_2522

4. (S)-malate:NAD+ oxidoreductase (MNXR3464_i), EC 1.1.1.299, 1.1.1.37, 1.1.1.38
   H(+) + NADH(2-) + oxaloacetate <-> NAD(+) + (S)-malate  (intracellular)
   Genes: Vapar_1432

5. succinyl-CoA:malate CoA-transferase (MNXR14596_i), EC 2.8.3.-
   succinyl-CoA(5-) + (S)-malate <-> (S)-malyl-CoA + succinate(2-)  (intracellular)
   Genes: Vapar_4481 or Vapar_4482 or Vapar_5191 or Vapar_5192

6. (S)-3-Hydroxybutanoyl-CoA:NAD+ oxidoreductase (MNXR2899_i), EC 1.1.1.157, 1.1.1.211, 1.1.1.35
   H(+) + NADH(2-) + acetoacetyl-CoA(4-) <-> (S)-3-hydroxybutanoyl-CoA(4-) + NAD(+)  (intracellular)
   Genes: Vapar_0812 or Vapar_0844 or Vapar_2925 or Vapar_5874 or Vapar_1486 or Vapar_2632 or Vapar_4944

7. (S)-3-Hydroxybutanoyl-CoA hydro-lyase (MNXR1863_i), EC 4.2.1.-, 4.2.1.116, 4.2.1.17, 4.2.1.55
   H2O + crotonoyl-CoA(4-) <-> (S)-3-hydroxybutanoyl-CoA(4-)  (intracellular)
   Genes: Vapar_1778 or Vapar_3643 or Vapar_4646 or Vapar_5498 or Vapar_5872 or Vapar_5874

8. 5-methyltetrahydrofolate:NAD+ oxidoreductase (MNXR3644_i), EC 1.5.1.20
   H(+) + NADH(2-) + (6R)-5,10-methylenetetrahydrofolate <-> 5-methyltetrahydrofolate(2-) + NAD(+)  (intracellular)
   Genes: Vapar_4681

9. isocitrate hydro-lyase (cis-aconitate-forming) (MNXR30609_i), EC 4.2.1.3
   H2O + cis-aconitate(3-) <-> isocitrate(3-)  (intracellular)
   Genes: Vapar_1436 or Vapar_1440 or Vapar_6188

10. Isocitrate:NADP+ oxidoreductase (decarboxylating) (MNXR31729_i), EC 1.1.1.42
   CO(2) + 2-oxoglutarate + NADPH <-> NADP(+) + isocitrate(3-)  (intracellular)
   Genes: Vapar_2649 or Vapar_4079

11. 3-hydroxypropionate:NADP+ oxidoreductase (MNXR8993_i), EC 1.1.1.-, 1.1.1.298
   H(+) + 3-oxopropanoate + NADPH <-> NADP(+) + 3-hydroxypropanoate  (intracellular)
   Genes: Vapar_4842

12. 3-oxopropanoate:NADP+ oxidoreductase (CoA-malonylating) (MNXR8994_i), EC 1.2.1.-, 1.2.1.18, 1.2.1.75
   H(+) + malonyl-CoA(5-) + NADPH <-> CoA + 3-oxopropanoate + NADP(+)  (intracellular)
   Genes: Vapar_3257 or Vapar_3271

13. 5,10-methylenetetrahydrofolate:NADP+ oxidoreductase (MNXR3642_i), EC 1.5.1.5
   (6R)-5,10-methylenetetrahydrofolate + NADP(+) <-> (6R)-5,10-methenyltetrahydrofolate + NADPH  (intracellular)
   Genes: Vapar_2159

14. 5,10-Methenyltetrahydrofolate 5-hydrolase (decyclizing) (MNXR3641_i), EC 3.5.4.9, 6.3.4.3
   H2O + (6R)-5,10-methenyltetrahydrofolate <-> H(+) + 10-formyltetrahydrofolate(2-)  (intracellular)
   Genes: Vapar_2159

15. Formate:tetrahydrofolate ligase (ADP-forming) (MNXR2319_i), EC 3.5.4.9, 6.3.4.3
   ATP + formate + (6S)-5,6,7,8-tetrahydrofolate <-> 10-formyltetrahydrofolate(2-) + ADP + phosphate  (intracellular)
   Genes: Vapar_1275 or Vapar_4630 or Vapar_4943

16. formate:NADP+ oxidoreductase (MNXR6148_i), EC 1.2.1.2, 1.2.1.43
   formate + NADP(+) <-> CO(2) + NADPH  (intracellular)
   Genes: Vapar_3017 or Vapar_3018 or Vapar_3019 or Vapar_3021 or Vapar_4059 or Vapar_4061 or Vapar_4062 or Vapar_4072

17. 2-oxoglutarate:ferredoxin oxidoreductase (decarboxylating) (MNXR3972_i), EC 1.2.7.3
   2 H(+) + CO(2) + 2 reduced ferredoxin + succinyl-CoA(5-) <-> CoA + 2 oxidized ferredoxin + 2-oxoglutarate  (intracellular)
   Genes: Vapar_5477 or Vapar_5478 or Vapar_2165 or Vapar_2171 or Vapar_2172 or Vapar_2173 or Vapar_5336

18. carbon-monoxide,water:ferredoxin oxidoreductase (MNXR8397_i), EC 1.2.7.4
   CO(2) + reduced ferredoxin <-> oxidized ferredoxin + H2O + carbon monoxide(1+)  (intracellular)
   Genes: Vapar_1593 or Vapar_1595 or Vapar_2379 or Vapar_4285 or Vapar_4286 or Vapar_4287

19. pyruvate:ferredoxin 2-oxidoreductase (CoA-acetylating) (MNXR56605_i), EC 1.2.7.-, 1.2.7.1
   H(+) + CO(2) + reduced ferredoxin + acetyl-CoA(4-) <-> CoA + oxidized ferredoxin + pyruvate  (intracellular)
   Genes: Vapar_2162 or Vapar_2163 or Vapar_2165 or Vapar_2173 or Vapar_5030 or Vapar_5031 or Vapar_5149 or Vapar_5334 or Vapar_5335 or Vapar_5336

20. ATP:pyruvate,water phosphotransferase (MNXR4414_i), EC 2.7.9.2
   H2O + pyruvate + ATP <-> 2 H(+) + AMP + phosphoenolpyruvate + phosphate  (intracellular)
   Genes: Vapar_1816 or Vapar_4478 or Vapar_5100

21. phosphate:oxaloacetate carboxy-lyase (adding phosphate;phosphoenolpyruvate-forming) (MNXR4381_i), EC 4.1.1.31
   H(+) + oxaloacetate + phosphate <-> CO(2) + H2O + phosphoenolpyruvate  (intracellular)
   Genes: Vapar_1373 or Vapar_0147

22. citrate hydro-lyase (cis-aconitate-forming) (MNXR443_i), EC 4.2.1.3, 4.2.1.4
   H2O + cis-aconitate(3-) <-> citrate  (intracellular)
   Genes: Vapar_1436 or Vapar_1440 or Vapar_6188

23. acetyl-CoA:oxaloacetate C-acetyltransferase [(pro-S)-carboxymethyl-forming, ADP-phosphorylating] (MNXR389_i), EC 2.3.3.8, 4.1.3.6
   CoA + citrate + ATP <-> acetyl-CoA(4-) + oxaloacetate + ADP + phosphate  (intracellular)
   Genes: Vapar_1313 or Vapar_1425 or Vapar_4823 or Vapar_5653 or Vapar_5753 or Vapar_1434 or Vapar_2028 or Vapar_3898

24. Acetate:CoA ligase (AMP-forming) (MNXR453_i), EC 6.2.1.1
   diphosphate(3-) + AMP + acetyl-CoA(4-) <-> CoA + acetate + ATP  (intracellular)
   Genes: Vapar_2526 or Vapar_5367 or Vapar_6251

25. ATP:acetate phosphotransferase (MNXR390_i), EC 2.7.2.1, 2.7.2.15
   acetyl phosphate(2-) + ADP <-> acetate + ATP  (intracellular)
   Genes: Vapar_3824

26. Acetyl-CoA:acetyl-CoA C-acetyltransferase (MNXR341_i), EC 2.3.1.16, 2.3.1.9
   CoA + acetoacetyl-CoA(4-) <-> 2 acetyl-CoA(4-)  (intracellular)
   Genes: Vapar_0445 or Vapar_0843 or Vapar_1841 or Vapar_2023 or Vapar_2923 or Vapar_4732 or Vapar_5341 or Vapar_5357 or Vapar_5670 or Vapar_5873

27. acetyl-CoA:phosphate acetyltransferase (MNXR4502_i), EC 2.3.1.8
   CoA + acetyl phosphate(2-) <-> acetyl-CoA(4-) + phosphate  (intracellular)
   Genes: Vapar_3808

28. Acetyl-CoA:carbon-dioxide ligase (ADP-forming) (MNXR358_i), EC 6.4.1.2
   H(+) + malonyl-CoA(5-) + ADP + phosphate <-> acetyl-CoA(4-) + ATP + bicarbonate  (intracellular)
   Genes: Vapar_0949 or Vapar_0950 or Vapar_1413 or Vapar_3088 or Vapar_6362 or Vapar_6363

29. Propanoyl-CoA:carbon-dioxide ligase (ADP-forming) (MNXR4384_i), EC 6.4.1.3
   H(+) + (S)-methylmalonyl-CoA(5-) + ADP + phosphate <-> ATP + bicarbonate + propionyl-CoA(4-)  (intracellular)
   Genes: Vapar_2130 or Vapar_2131

30. (R)-Methylmalonyl-CoA CoA-carbonylmutase (MNXR3604_i), EC 5.4.99.2
   succinyl-CoA(5-) <-> (R)-methylmalonyl-CoA(5-)  (intracellular)
   Genes: Vapar_2127

31. 3-Hydroxypropionyl-CoA hydro-lyase (MNXR4458_i), EC 4.2.1.116, 4.2.1.17
   H2O + acryloyl-CoA(4-) <-> 3-hydroxypropanoyl-CoA(4-)  (intracellular)
   Genes: Vapar_1778 or Vapar_3643 or Vapar_4646 or Vapar_5498 or Vapar_5872 or Vapar_5874

32. (3S)-citramalyl-CoA hydro-lyase (mesaconyl-C4-CoA-forming) (MNXR61082_i)
   (3S)-citramalyl-CoA(5-) <-> mesaconyl-C4-CoA + H2O  (intracellular)
   Genes: Vapar_2026

Genes: Vapar_2526, Vapar_5367, Vapar_6251, Vapar_5477, Vapar_5478, Vapar_2165, Vapar_2171, Vapar_2172, Vapar_2173, Vapar_5336, Vapar_4481, Vapar_4482, Vapar_5191, Vapar_5192, Vapar_2518, Vapar_2522, Vapar_1436, Vapar_1440, Vapar_6188, Vapar_1432, Vapar_0812, Vapar_0844, Vapar_2925, Vapar_5874, Vapar_1486, Vapar_2632, Vapar_4944, Vapar_1778, Vapar_3643, Vapar_4646, Vapar_5498, Vapar_5872, Vapar_0445, Vapar_0843, Vapar_1841, Vapar_2023, Vapar_2923, Vapar_4732, Vapar_5341, Vapar_5357, Vapar_5670, Vapar_5873, Vapar_4842, Vapar_2127, Vapar_2130, Vapar_2131, Vapar_3808, Vapar_3824, Vapar_2649, Vapar_4079, Vapar_1373, Vapar_0147, Vapar_1816, Vapar_4478, Vapar_5100, Vapar_0949, Vapar_0950, Vapar_1413, Vapar_3088, Vapar_6362, Vapar_6363, Vapar_3257, Vapar_3271, Vapar_0805, Vapar_1427, Vapar_1428, Vapar_1429, Vapar_1430, Vapar_5615, Vapar_5616, Vapar_5617, Vapar_5618, Vapar_4681, Vapar_2159, Vapar_1593, Vapar_1595, Vapar_2379, Vapar_4285, Vapar_4286, Vapar_4287, Vapar_1275, Vapar_4630, Vapar_4943, Vapar_2162, Vapar_2163, Vapar_5030, Vapar_5031, Vapar_5149, Vapar_5334, Vapar_5335, Vapar_1313, Vapar_1425, Vapar_4823, Vapar_5653, Vapar_5753, Vapar_1434, Vapar_2028, Vapar_3898, Vapar_3017, Vapar_3018, Vapar_3019, Vapar_3021, Vapar_4059, Vapar_4061, Vapar_4062, Vapar_4072, Vapar_2026